# Cardiolipin Biosynthesis CL(18:0/20:4(5Z,8Z,11Z,14Z)/18:1(9Z)/18:0) (SMP0069711, PW070725)

Organism: Mus musculus
Category: Metabolic

## Reactions and transport
1. NADH + Dihydroxyacetone phosphate + Hydrogen Ion => NAD + Glycerol 3-phosphate; catalyst: Glycerol-3-phosphate dehydrogenase [NAD(+)], cytoplasmic (Gpd1)
2. Stearoyl-CoA + Glycerol 3-phosphate => Coenzyme A + LPA(18:0/0:0); catalyst: Glycerol-3-phosphate acyltransferase 1, mitochondrial (Gpam)
3. LPA(18:0/0:0) + Arachidonyl-CoA => Coenzyme A + PA(18:0/20:4(5Z,8Z,11Z,14Z)); catalyst: 1-acyl-sn-glycerol-3-phosphate acyltransferase epsilon (Agpat5)
4. Transport: PA(18:0/20:4(5Z,8Z,11Z,14Z)) [Mitochondrial Outer Membrane] => PA(18:0/20:4(5Z,8Z,11Z,14Z)) [Mitochondrial Inner Membrane]
5. Cytidine triphosphate + PA(18:0/20:4(5Z,8Z,11Z,14Z)) => CDP-DG(18:0/20:4(5Z,8Z,11Z,14Z)) + Pyrophosphate; catalyst: Phosphatidate cytidylyltransferase 2 (Cds2); EC 2.7.7.41
6. CDP-DG(18:0/20:4(5Z,8Z,11Z,14Z)) + Glycerol 3-phosphate => PGP(18:0/20:4(5Z,8Z,11Z,14Z)) + Cytidine monophosphate; catalyst: CDP-diacylglycerol--glycerol-3-phosphate 3-phosphatidyltransferase, mitochondrial (Pgs1); EC 2.7.8.5
7. PGP(18:0/20:4(5Z,8Z,11Z,14Z)) + Water => PG(18:0/20:4(5Z,8Z,11Z,14Z)) + Phosphate; catalyst: Phosphatidylglycerophosphatase and protein-tyrosine phosphatase 1 (Ptpmt1)
8. CDP-DG(18:1(9Z)/18:0) + PG(18:0/20:4(5Z,8Z,11Z,14Z)) => Cytidine monophosphate + CL(18:0/20:4(5Z,8Z,11Z,14Z)/18:1(9Z)/18:0); catalyst: Cardiolipin synthase (CMP-forming) (Crls1)

## Linked pathways
Glycolysis via Dihydroxyacetone phosphate

## Proteins
Glycerol-3-phosphate acyltransferase 1, mitochondrial (Gpam, Q61586); Phosphatidylglycerophosphatase and protein-tyrosine phosphatase 1 (Ptpmt1, Q66GT5); CDP-diacylglycerol--glycerol-3-phosphate 3-phosphatidyltransferase, mitochondrial (Pgs1, Q8BHF7); Phosphatidate cytidylyltransferase 2 (Cds2, Q99L43); 1-acyl-sn-glycerol-3-phosphate acyltransferase epsilon (Agpat5, Q9D1E8); Cardiolipin synthase (CMP-forming) (Crls1, Q80ZM8); Glycerol-3-phosphate dehydrogenase [NAD(+)], cytoplasmic (Gpd1, P13707)

## Metabolites
Arachidonyl-CoA; CDP-DG(18:0/20:4(5Z,8Z,11Z,14Z)); CDP-DG(18:1(9Z)/18:0); CL(18:0/20:4(5Z,8Z,11Z,14Z)/18:1(9Z)/18:0); Coenzyme A; Cytidine monophosphate; Cytidine triphosphate; Dihydroxyacetone phosphate; Glycerol 3-phosphate; Hydrogen Ion; LPA(18:0/0:0); NAD; NADH; PA(18:0/20:4(5Z,8Z,11Z,14Z)); PG(18:0/20:4(5Z,8Z,11Z,14Z)); PGP(18:0/20:4(5Z,8Z,11Z,14Z)); Phosphate; Pyrophosphate; Stearoyl-CoA; Water

## Description
Cardiolipin (CL) is an important component of the inner mitochondrial membrane where it constitutes about 20% of the total lipid composition. It is essential for the optimal function of numerous enzymes that are involved in mitochondrial energy metabolism (Wikipedia). Cardiolipin biosynthesis occurs mainly in the mitochondria, but there also exists an alternative synthesis route for CDP-diacylglycerol that takes place in the endoplasmic reticulum. This second route may supplement this pathway. All membrane-localized enzymes are coloured dark green in the image. First, dihydroxyacetone phosphate (or glycerone phosphate) from glycolysis is used by the cytosolic enzyme glycerol-3-phosphate dehydrogenase [NAD(+)] to synthesize sn-glycerol 3-phosphate. Second, the mitochondrial outer membrane enzyme glycerol-3-phosphate acyltransferase esterifies an acyl-group to the sn-1 position of sn-glycerol 3-phosphate to form 1-acyl-sn-glycerol 3-phosphate (lysophosphatidic acid or LPA). Third, the enzyme 1-acyl-sn-glycerol-3-phosphate acyltransferase converts LPA into phosphatidic acid (PA or 1,2-diacyl-sn-glycerol 3-phosphate) by esterifying an acyl-group to the sn-2 position of the glycerol backbone. PA is then transferred to the inner mitochondrial membrane to continue cardiolipin synthesis. Fourth, magnesium-dependent phosphatidate cytidylyltransferase catalyzes the conversion of PA into CDP-diacylglycerol. Fifth, CDP-diacylglycerol--glycerol-3-phosphate 3-phosphatidyltransferase synthesizes phosphatidylglycerophosphate (PGP). Sixth, phosphatidylglycerophosphatase and protein-tyrosine phosphatase dephosphorylates PGP to form phosphatidylglycerol (PG). Last, cardiolipin synthase catalyzes the synthesis of cardiolipin by transferring a phosphatidyl group from a second CDP-diacylglycerol to PG. It requires a divalent metal cation cofactor.